Pantothenate and CoA biosynthesis in Gardnerella vaginalis
Subsystem of 2702.514 (emmamglass/ProbioticsAndWomensHealth), a genome-scale metabolic model of Gardnerella vaginalis. It holds 10 reactions and 7 genes.
The model file names no subsystems; reactions are grouped by the subsystem or pathway that their identifiers have in BiGG, VMH, KEGG or MetaCyc, so a group may be only a fragment of its pathway.
The model names genes by KEGG entries, such as gvg:HMPREF0421_20896. These are probably homologs, not this organism's own genes.

reaction | equation | compartment | EC | gene rule | PMID
rxn33164_c: Acetolactate Synthase | 2 Pyruvate + H+ => ALCTT + CO2 | cytosol | 2.2.1.6 | gvg:HMPREF0421_20896 | -
rxn37906_c: (R)-Pantoate:NADP+ 2-oxidoreductase | Pantoate + NADP <=> 2-Dehydropantoate + NADPH + H+ | cytosol | 1.1.1.169 | gvh:HMPREF9231_0081 | -
rxn12510_c: ATP:pantothenate 4'-phosphotransferase | PAN + ATP <=> 4-phosphopantothenate + ADP + H+ | cytosol | 2.7.1.33 | gvh:HMPREF9231_0649 | -
rxn12512_c: (R)-4'-Phosphopantothenate:L-cysteine ligase | ATP + L-Cysteine + 4-phosphopantothenate => PPi + AMP + 2 H+ + (R)-4'-Phosphopantothenoyl-L-cysteine | cytosol | 6.3.2.5, 6.3.2.51 | - | -
rxn03047_c: ATP:pantothenate 4'-phosphotransferase | N-Pantothenoylcysteine + ATP <=> (R)-4'-Phosphopantothenoyl-L-cysteine + ADP + H+ | cytosol | 2.7.1.33 | gvh:HMPREF9231_0649 | -
rxn06023_c: CoA:apo-[acyl-carrier-protein] pantetheinephosphotransferase | apo-ACP + CoA <=> ACP + Adenosine 3-5-bisphosphate | cytosol | 2.7.8.-, 2.7.8.7 | gvh:HMPREF9231_0309 | -
rxn02129_c: N-((R)-Pantothenoyl)-L-cysteine carboxy-lyase | N-Pantothenoylcysteine + H+ => CO2 + Pantetheine | cytosol | 4.1.1.30 | - | -
rxn02128_c: ATP:pantothenate 4'-phosphotransferase | Pantetheine + ATP <=> Phosphopantetheine + ADP + H+ | cytosol | 2.7.1.33, 2.7.1.34 | gvh:HMPREF9231_0649 | -
rxn32643_c: Pantetheine-Phosphate Adenylyltransferase | Phosphopantetheine + ATP => PPi + Dephospho-CoA | cytosol | 2.7.7.3 | gvh:HMPREF9231_0402 | -
rxn33067_c: Dephospho-Coa Kinase | Dephospho-CoA + ATP => ADP + CoA + H+ | cytosol | 2.7.1.24 | gva:HMPREF0424_0605 or gvh:HMPREF9231_0594 | -